Pathway: Lysosome - Lactiplantibacillus plantarum B21
KEGG pathway lpb04142
Organism: Lactiplantibacillus plantarum B21 (Prokaryotes > Bacteria > Bacilli > Lactiplantibacillus)
Projected from a reference pathway through KEGG orthologs, so not all of it need apply to this organism.
Class: Cellular Processes > Transport and catabolism

## Genes
* SH83_10920: membrane protein [K24915]
* SH83_12960: membrane protein [K24915]
* SH83_15125: benzene 1,2-dioxygenase [K12373; EC 3.2.1.52]
